One subsystem of Gut microbiome atlas model msp_0054, a genome-scale metabolic model of Bacteroides nordii (metagenomic species pangenome msp_0054): 3 reactions.
The model file names no subsystems; reactions are grouped by the subsystem or pathway that their identifiers have in BiGG, VMH, KEGG or MetaCyc, so a group may be only a fragment of its pathway.

1. retinol: NADP+ oxidoreductase, EC 1.1.1.-, 1.1.1.300
   NADPH + H+ + Retinal -> NADP + Retinol  (cytosol)

2. 11-cis-retinol: NADP+ oxidoreductase, EC 1.1.1.-
   NADPH + H+ + 11-cis-Retinal -> NADP + 11-cis-Retinol  (cytosol)

3. rxn11894, EC 1.1.1.-
   NADP + 9-cis-Retinol <-> NADPH + H+ + 9-cis-Retinal  (cytosol)

Subsystem: Retinol metabolism